One subsystem of AGORA 1.03 Ruminococcus bromii L2-63, a genome-scale metabolic model of Ruminococcus bromii L2-63: 4 reactions and 3 genes.

- Adenine + 5-Phospho-alpha-D-ribose 1-diphosphate → AMP + Diphosphate in the cytosol. Adenine Phosphoribosyltransferase (EC 2.4.2.7, 2.4.2.8), encoded by 657321.5.peg.930.
- Guanine + 5-Phospho-alpha-D-ribose 1-diphosphate → GMP + Diphosphate in the cytosol. Guanine Phosphoribosyltransferase (EC 2.4.2.22, 2.4.2.7, 2.4.2.8), encoded by 657321.5.peg.224.
- Hypoxanthine + 5-Phospho-alpha-D-ribose 1-diphosphate → IMP + Diphosphate in the cytosol. Hypoxanthine Phosphoribosyltransferase (Hypoxanthine) (EC 2.4.2.8), encoded by 657321.5.peg.224.
- 5-Phospho-alpha-D-ribose 1-diphosphate + uracil → Diphosphate + UMP in the cytosol. uracil phosphoribosyltransferase (EC 2.4.2.9), encoded by 657321.5.peg.1485.

Genes: 657321.5.peg.930, 657321.5.peg.224, 657321.5.peg.1485

Subsystem: Nucleotide salvage pathway